Lactobacillus plantarum strain Nizo3400 (Tjmoutinho/Lactobacillus): Reactions with no subsystem (part 2 of 2)
Organism: Lactiplantibacillus plantarum
279 reactions and 247 genes.

reaction | equation | compartment | EC | gene rule | PMID
12-methyl-3-oxo-tetra-decanoyl-ACP:NADP+ oxidoreductase | NADPH + H+ + 12-methyl-3-oxo-tetra-decanoyl-ACP → NADP + 12-methyl-3-hydroxy-tetra-decanoyl-ACP | cytosol | 1.1.1.0 | - | -
12-methyl-3-hydroxy-tetra-decanoyl-ACP hydro-lyase | 12-methyl-3-hydroxy-tetra-decanoyl-ACP → H2O + 12-methyl-trans-tetra-dec-2-enoyl-ACP | cytosol | 4.2.1.0 | - | -
12-methyl-trans-tetra-dec-2-enoyl-ACP:NAD+ oxidoreductase (A-specific) | NADH + H+ + 12-methyl-trans-tetra-dec-2-enoyl-ACP → NAD + 12-methyl-tetra-decanoyl-ACP | cytosol | 1.3.1.0 | 1590_._222_._peg_._2180 | -
12-methyl-tetra-decanoyl-ACP:malonyl-[acyl-carrier-protein] C-acyltransferase (decarboxylating) | Malonyl-acyl-carrierprotein- + 12-methyl-tetra-decanoyl-ACP → CO2 + ACP + 14-methyl-3-oxo-hexa-decanoyl-ACP | cytosol | 2.3.1.0 | (1590_._222_._peg_._1092 or 1590_._222_._peg_._2190) and 1590_._222_._peg_._2186 | -
14-methyl-3-oxo-hexa-decanoyl-ACP:NADP+ oxidoreductase | NADPH + H+ + 14-methyl-3-oxo-hexa-decanoyl-ACP → NADP + 14-methyl-3-hydroxy-hexa-decanoyl-ACP | cytosol | 1.1.1.0 | - | -
14-methyl-3-hydroxy-hexa-decanoyl-ACP hydro-lyase | 14-methyl-3-hydroxy-hexa-decanoyl-ACP → H2O + 14-methyl-trans-hexa-dec-2-enoyl-ACP | cytosol | 4.2.1.0 | - | -
14-methyl-trans-hexa-dec-2-enoyl-ACP:NAD+ oxidoreductase (A-specific) | NADH + H+ + 14-methyl-trans-hexa-dec-2-enoyl-ACP → NAD + 14-methyl-hexa-decanoyl-ACP | cytosol | 1.3.1.0 | 1590_._222_._peg_._2180 | -
DNA replication | → DNA replication | cytosol | - | 1590_._222_._peg_._1133 and 1590_._222_._peg_._1140 and 1590_._222_._peg_._1909 and 1590_._222_._peg_._290 and 1590_._222_._peg_._291 and 1590_._222_._peg_._294 and 1590_._222_._peg_._295 and 1590_._222_._peg_._297 and 1590_._222_._peg_._3071 and 1590_._222_._peg_._3078 and 1590_._222_._peg_._3079 and 1590_._222_._peg_._3088 and 1590_._222_._peg_._3113 and 1590_._222_._peg_._3120 and 1590_._222_._peg_._3121 and 1590_._222_._peg_._387 and 1590_._222_._peg_._889 and 1590_._222_._peg_._90 and 1590_._222_._peg_._906 | -
ATP:guanidinoethyyl-methyl-phosphate phosphotransferase | ATP + Guanidinoethyl methyl phosphate ⇌ ADP + H+ + N'-Phosphoguanidinoethyl methyl phosphate | cytosol | 2.7.3.7 | 1590_._222_._peg_._1260 | -
ATP:D-ribose-5-phosphate 1-phosphotransferase | ATP + H+ + ribose-5-phosphate ⇌ ADP + Ribose 1,5-bisphosphate | cytosol | 2.7.1.18 | 1590_._222_._peg_._2860 | -
isopentadecanoyl-lipoteichoic acid synthesis (n=24), linked, glucose substituted | 24 UDP-glucose + Isopentadecanoyllipoteichoic acid (n=24), linked, unsubstituted ⇌ 24 UDP + Isopentadecanoyllipoteichoic acid (n=24), linked, glucose substituted | cytosol | 2.4.1.52 | 1590_._222_._peg_._2597 or 1590_._222_._peg_._2603 or 1590_._222_._peg_._2604 or 1590_._222_._peg_._2605 or 1590_._222_._peg_._2606 | -
isohexadecanoyl-phosphatidate cytidylyltransferase | CTP + 1,2-diisohexadecanoyl-sn-glycerol 3-phosphate ⇌ PPi + H+ + CDP-1,2-diisohexadecanoylglycerol | cytosol | 2.7.7.41 | 1590_._222_._peg_._158 | -
rxn03463 | CMP-N-acetylneuraminate + GT1a ⇌ CMP + H+ + GQ1 | cytosol | 2.4.99.8 | 1590_._222_._peg_._918 | -
Lactose galactohydrolase | H2O + LACT ⇌ D-Glucose + Galactose | cytosol | 3.2.1.108, 3.2.1.23 | 1590_._222_._peg_._3134 or 1590_._222_._peg_._3008 or 1590_._222_._peg_._3133 or 1590_._222_._peg_._3008 | -
Maltodextrin glucosidase (maltopentaose) | H2O + Maltopentaose ⇌ D-Glucose + Maltotetraose | cytosol | - | 1590_._222_._peg_._1012 or 1590_._222_._peg_._725 or 1590_._222_._peg_._728 | -
Maltodextrin glucosidase (maltohexaose) | H2O + Maltohexaose ⇌ D-Glucose + Maltopentaose | cytosol | - | 1590_._222_._peg_._1012 or 1590_._222_._peg_._725 or 1590_._222_._peg_._728 | -
Maltodextrin glucosidase (maltotetraose) | H2O + Maltotetraose ⇌ D-Glucose + Amylotriose | cytosol | - | 1590_._222_._peg_._1012 or 1590_._222_._peg_._725 or 1590_._222_._peg_._728 | -
D-glucose aldose-ketose-isomerase | D-Glucose ⇌ D-Fructose | cytosol | 5.3.1.5 | 1590_._222_._peg_._2235 | -
ATP:D-fructose 6-phosphotransferase | ATP + D-Fructose ⇌ ADP + H+ + D-fructose-6-phosphate | cytosol | 2.7.1.1, 2.7.1.4 | 1590_._222_._peg_._719 or 1590_._222_._peg_._939 | -
ITP:D-fructose-6-phosphate 1-phosphotransferase | ITP + D-fructose-6-phosphate ⇌ H+ + IDP + D-fructose-1,6-bisphosphate | cytosol | 2.7.1.11 | 1590_._222_._peg_._2622 or 1590_._222_._peg_._612 | -
UTP:D-fructose-6-phosphate 1-phosphotransferase | UTP + D-fructose-6-phosphate ⇌ UDP + H+ + D-fructose-1,6-bisphosphate | cytosol | 2.7.1.11 | 1590_._222_._peg_._2622 or 1590_._222_._peg_._612 | -
ADP:D-fructose-6-phosphate 1-phosphotransferase | ADP + D-fructose-6-phosphate ⇌ AMP + 2 H+ + D-fructose-1,6-bisphosphate | cytosol | 2.7.1.146 | 1590_._222_._peg_._261 or 1590_._222_._peg_._471 | -
CTP:D-fructose-6-phosphate 1-phosphotransferase | CTP + D-fructose-6-phosphate ⇌ H+ + CDP + D-fructose-1,6-bisphosphate | cytosol | 2.7.1.11 | 1590_._222_._peg_._2622 or 1590_._222_._peg_._612 | -
D-Mannitol-1-phosphate:NAD+ 5-oxidoreductase | NAD + D-mannitol-1-phosphate ⇌ NADH + H+ + D-fructose-6-phosphate | cytosol | 1.1.1.17 | 1590_._222_._peg_._767 or 1590_._222_._peg_._767 | -
D-mannose-6-phosphate aldose-ketose-isomerase | D-mannose-6-phosphate ⇌ D-fructose-6-phosphate | cytosol | 5.3.1.8 | 1590_._222_._peg_._2863 | -
D-glucose-6-phosphate aldose-ketose-isomerase | D-glucose-6-phosphate ⇌ D-fructose-6-phosphate | cytosol | 5.3.1.9 | 1590_._222_._peg_._2235 | -
Maltodextrin glucosidase (maltoheptaose) | H2O + Maltoheptaose ⇌ D-Glucose + Maltohexaose | cytosol | - | 1590_._222_._peg_._1012 or 1590_._222_._peg_._725 or 1590_._222_._peg_._728 | -
Gal-beta1->3GalNAc-beta1->4Gal-beta1->4Glc-beta1->1'Cer galactohydrolase | H2O + GA1 ⇌ Galactose + GA2 | cytosol | 3.2.1.23 | 1590_._222_._peg_._3008 | -
ATP:nucleoside-phosphate phosphotransferase | ATP + Nucleoside phosphate ⇌ ADP + NDP | cytosol | 2.7.4.4 | 1590_._222_._peg_._909 | -
myristoyl-lipoteichoic acid synthesis (n=24), unlinked, D-alanine substituted | 24 ATP + 24 D-Alanine + Myristoyllipoteichoic acid (n=24), linked, unsubstituted → 24 PPi + 24 AMP + 50 H+ + Myristoyllipoteichoic acid (n=24), linked, D-alanine substituted | cytosol | - | 1590_._222_._peg_._188 | -
L-Serine hydro-lyase (adding homocysteine) | L-Serine + Homocysteine ⇌ H2O + Cystathionine | cytosol | 4.2.1.22 | 1590_._222_._peg_._778 or 1590_._222_._peg_._778 | -
CDP-diacylglycerol synthetase (n-C14:1) | CTP + 1,2-ditetradec-7-enoyl-sn-glycerol 3-phosphate ⇌ PPi + H+ + CDP-1,2-ditetradec-7-enoylglycerol | cytosol | 2.7.7.41 | 1590_._222_._peg_._158 | -
NADH dehydrogenase (menaquinone-8 & 0 protons) | NADH + H+ + Menaquinone 8 → NAD + Menaquinol 8 | cytosol | 1.6.5.3 | 1590_._222_._peg_._802 | -
quinone reductase | NADH + H+ + 2-Demethylmenaquinone 8 ⇌ NAD + 2-Demethylmenaquinol 8 | cytosol | 1.6.5.2, 1.6.5.3 | 1590_._222_._peg_._802 | -
rxn03185 | CMP-N-acetylneuraminate + GD1a ⇌ CMP + H+ + GT1b | cytosol | 2.4.99.8 | 1590_._222_._peg_._918 | -
rxn02687 | NAD + (R)-Mandelate ⇌ NADH + H+ + Benzoylformate | cytosol | 1.1.1.379, 1.2.1.- | 1590_._222_._peg_._684 | -
ATP:sedoheptulose 1-phosphotransferase | ATP + Volemulose ⇌ ADP + Sedoheptulose 1-phosphate | cytosol | 2.7.1.3 | 1590_._222_._peg_._2072 | -
reduced-riboflavin:NAD+ oxidoreductase | NADH + 2 H+ + Riboflavin ⇌ NAD + Reduced riboflavin | cytosol | 1.5.1.30, 1.5.1.41 | 1590_._222_._peg_._921 | -
2-Acetolactate carboxy-lyase | H+ + ALCTT → CO2 + ACTN | cytosol | 4.1.1.5 | 1590_._222_._peg_._178 | -
NAD kinase (dTTP) | NAD + TTP ⇌ NADP + H+ + dTDP | cytosol | 2.7.1.23 | 1590_._222_._peg_._10 | -
methionyl aminopeptidase | H2O + gly-pro-L → Glycine + L-Proline | cytosol | - | 1590_._222_._peg_._779 or 1590_._222_._peg_._925 | -
isotetradecanoyl-phosphatidate cytidylyltransferase | CTP + 1,2-diisotetradecanoyl-sn-glycerol 3-phosphate ⇌ PPi + H+ + CDP-1,2-diisotetradecanoylglycerol | cytosol | 2.7.7.41 | 1590_._222_._peg_._158 | -
lactate oxidation | L-Lactate + Ubiquinone-8 → Pyruvate + Ubiquinol-8 | cytosol | 1.1.2.3 | 1590_._222_._peg_._1606 or 1590_._222_._peg_._1671 or 1590_._222_._peg_._2833 or 1590_._222_._peg_._423 or 1590_._222_._peg_._837 | -
2-Acetolactate pyruvate-lyase (carboxylating) | TPP + ALCTT ⇌ Pyruvate + 2-Hydroxyethyl-ThPP | cytosol | 2.2.1.6 | 1590_._222_._peg_._607 | -
Biuret amidohydrolase | H2O + H+ + Biuret ⇌ CO2 + NH3 + Urea | cytosol | 3.5.1.84 | 1590_._222_._peg_._3216 or 1590_._222_._peg_._64 | -
isopentadecanoyl-lipoteichoic acid synthesis (n=24), unlinked, D-alanine substituted | 24 ATP + 24 D-Alanine + Isopentadecanoyllipoteichoic acid (n=24), linked, unsubstituted → 24 PPi + 24 AMP + 48 H+ + Isopentadecanoyllipoteichoic acid (n=24), linked, D-alanine substituted | cytosol | - | 1590_._222_._peg_._188 | -
14-methyl-trans-pentadec-2-enoyl-ACP:NAD+ oxidoreductase (A-specific) | NADH + H+ + 14-methyl-trans-pentadec-2-enoyl-ACP → NAD + 14-methyl-pentadecanoyl-ACP | cytosol | 1.3.1.0 | 1590_._222_._peg_._2180 | -
Undecaprenyl-diphospho-N-acetylmuramoyl-(N-acetylglucosamine)- | ATP + NH3 + Undecaprenyl-diphospho-N-acetylmuramoyl-(N-acetylglucosamine)-L-alanyl-D-glutamyl-L-lysyl-D-alanyl-D-alanine → ADP + Phosphate + H+ + Undecaprenyl-diphospho-N-acetylmuramoyl-(N-acetylglucosamine)-L-alanyl-D-glutaminyl-L-lysyl-D-alanyl-D-alanine | cytosol | 6.3.1.2 | 1590_._222_._peg_._1967 | -
10-methyl-trans-undec-2-enoyl-ACP:NAD+ oxidoreductase (A-specific) | NADH + H+ + 10-methyl-trans-undec-2-enoyl-ACP → NAD + 10-methyl-undecanoyl-ACP | cytosol | 1.3.1.0 | 1590_._222_._peg_._2180 | -
10-methyl-undecanoyl-ACP:malonyl-[acyl-carrier-protein] C-acyltransferase (decarboxylating) | Malonyl-acyl-carrierprotein- + 10-methyl-undecanoyl-ACP → CO2 + ACP + 12-methyl-3-oxo-tridecanoyl-ACP | cytosol | 2.3.1.0 | (1590_._222_._peg_._1092 or 1590_._222_._peg_._2190) and 1590_._222_._peg_._2186 | -
6-methyl-trans-hept-2-enoyl-ACP:NAD+ oxidoreductase (A-specific) | NADH + H+ + 6-methyl-trans-hept-2-enoyl-ACP → NAD + 6-methyl-heptanoyl-ACP | cytosol | 1.3.1.0 | 1590_._222_._peg_._2180 | -
6-methyl-heptanoyl-ACP:malonyl-[acyl-carrier-protein] C-acyltransferase (decarboxylating) | Malonyl-acyl-carrierprotein- + 6-methyl-heptanoyl-ACP → CO2 + ACP + 8-methyl-3-oxo-nonanoyl-ACP | cytosol | 2.3.1.0 | (1590_._222_._peg_._1092 or 1590_._222_._peg_._2190) and 1590_._222_._peg_._2186 | -
guanylate kinase (GMP:dATP) | H+ + dATP + GMP ⇌ GDP + dADP | cytosol | - | 1590_._222_._peg_._909 | -
rxn03282 | NAD + 5beta-Cholestane-3alpha,7alpha,26-triol ⇌ NADH + H+ + 3alpha,7alpha-Dihydroxy-5beta-cholestan-26-al | cytosol | 1.1.1.1 | 1590_._222_._peg_._1550 or 1590_._222_._peg_._2197 or 1590_._222_._peg_._266 or 1590_._222_._peg_._3262 or 1590_._222_._peg_._817 | -
Isomaltose 6-alpha-D-glucanohydrolase | H2O + Brachiose → 2 D-Glucose | cytosol | 3.2.1.10 | 1590_._222_._peg_._1012 or 1590_._222_._peg_._725 or 1590_._222_._peg_._728 | -
RNA transcription | → RNA transcription | cytosol | - | (1590_._222_._peg_._3156 or 1590_._222_._peg_._890) and 1590_._222_._peg_._165 and 1590_._222_._peg_._1990 and 1590_._222_._peg_._223 and 1590_._222_._peg_._288 and 1590_._222_._peg_._321 and 1590_._222_._peg_._322 and 1590_._222_._peg_._618 and 1590_._222_._peg_._619 | -
farnesyl-diphosphate:farnesyl-diphosphate farnesyltransferase (4,4'-diapophytoene forming) | 2 PPi + 2 H+ + Dehydrosqualene → 2 Farnesyldiphosphate | cytosol | 2.5.1.96 | 1590_._222_._peg_._1819 | -
N-Methylhexanamide amidohydrolase | H2O + N-Methylhexanamide ⇌ Methanamine + Hexanoate | cytosol | 3.5.1.39 | 1590_._222_._peg_._517 | -
CDP-diacylglycerol synthetase (n-C12:0) | CTP + 1,2-didodecanoyl-sn-glycerol 3-phosphate ⇌ PPi + H+ + CDP-1,2-didodecanoylglycerol | cytosol | 2.7.7.41 | 1590_._222_._peg_._158 | -
alpha-D-Hexose 1-phosphate 1,6-phosphomutase | alpha-D-Hexose 1-phosphate ⇌ alpha-D-Hexose 6-phosphate | cytosol | 5.4.2.2 | 1590_._222_._peg_._1442 or 1590_._222_._peg_._316 | -
aldehyde dehydrogenase (aminoacetaldehyde, NAD) | H2O + NAD + Aminoacetaldehyde → NADH + Glycine + 2 H+ | cytosol | - | 1590_._222_._peg_._1427 | -
isotetradecanoyl-lipoteichoic acid synthesis (n=24), unlinked, D-alanine substituted | 24 ATP + 24 D-Alanine + Isotetradecanoyllipoteichoic acid (n=24), linked, unsubstituted → 24 PPi + 24 AMP + 48 H+ + Isotetradecanoyllipoteichoic acid (n=24), linked, D-alanine substituted | cytosol | - | 1590_._222_._peg_._188 | -
aminopeptidase | H2O + Ala-Leu → L-Alanine + L-Leucine | cytosol | 3.4.13.18 | 1590_._222_._peg_._779 or 1590_._222_._peg_._925 | -
Secondary_alcohol:NAD+ oxidoreductase | NAD + Secondary alcohol ⇌ NADH + H+ + Ketone | cytosol | 1.1.1.1 | 1590_._222_._peg_._1550 or 1590_._222_._peg_._2197 or 1590_._222_._peg_._266 or 1590_._222_._peg_._3262 or 1590_._222_._peg_._817 | -
myristoyl-lipoteichoic acid synthesis (n=24), linked, glucose substituted | 24 UDP-glucose + Myristoyllipoteichoic acid (n=24), linked, unsubstituted ⇌ 24 UDP + Myristoyllipoteichoic acid (n=24), linked, glucose substituted | cytosol | 2.4.1.52 | 1590_._222_._peg_._2597 or 1590_._222_._peg_._2603 or 1590_._222_._peg_._2604 or 1590_._222_._peg_._2605 or 1590_._222_._peg_._2606 | -
Protein biosynthesis | → Protein biosynthesis | cytosol | - | (1590_._222_._peg_._1116 or 1590_._222_._peg_._1956) and (1590_._222_._peg_._1332 or 1590_._222_._peg_._565) and (1590_._222_._peg_._1367 or 1590_._222_._peg_._613) and (1590_._222_._peg_._16 or 1590_._222_._peg_._2002) and 1590_._222_._peg_._1110 and 1590_._222_._peg_._1111 and 1590_._222_._peg_._1121 and 1590_._222_._peg_._1122 and 1590_._222_._peg_._1399 and 1590_._222_._peg_._1415 and 1590_._222_._peg_._153 and 1590_._222_._peg_._1642 and 1590_._222_._peg_._1678 and 1590_._222_._peg_._1683 and 1590_._222_._peg_._1737 and 1590_._222_._peg_._1825 and 1590_._222_._peg_._1910 and 1590_._222_._peg_._1912 and 1590_._222_._peg_._1913 and 1590_._222_._peg_._1946 and 1590_._222_._peg_._1947 and 1590_._222_._peg_._1975 and 1590_._222_._peg_._1976 and 1590_._222_._peg_._1989 and 1590_._222_._peg_._1991 and 1590_._222_._peg_._1992 and 1590_._222_._peg_._1996 and 1590_._222_._peg_._1997 and 1590_._222_._peg_._1998 and 1590_._222_._peg_._1999 and 1590_._222_._peg_._2000 and 1590_._222_._peg_._2001 and 1590_._222_._peg_._2003 and 1590_._222_._peg_._2004 and 1590_._222_._peg_._2005 and 1590_._222_._peg_._2006 and 1590_._222_._peg_._2007 and 1590_._222_._peg_._2008 and 1590_._222_._peg_._2009 and 1590_._222_._peg_._2010 and 1590_._222_._peg_._2011 and 1590_._222_._peg_._2012 and 1590_._222_._peg_._2013 and 1590_._222_._peg_._2014 and 1590_._222_._peg_._2015 and 1590_._222_._peg_._2016 and 1590_._222_._peg_._2020 and 1590_._222_._peg_._2021 and 1590_._222_._peg_._204 and 1590_._222_._peg_._205 and 1590_._222_._peg_._212 and 1590_._222_._peg_._220 and 1590_._222_._peg_._221 and 1590_._222_._peg_._2610 and 1590_._222_._peg_._2818 and 1590_._222_._peg_._289 and 1590_._222_._peg_._296 and 1590_._222_._peg_._298 and 1590_._222_._peg_._300 and 1590_._222_._peg_._382 and 1590_._222_._peg_._383 and 1590_._222_._peg_._384 and 1590_._222_._peg_._39 and 1590_._222_._peg_._495 and 1590_._222_._peg_._535 and 1590_._222_._peg_._881 and 1590_._222_._peg_._885 and 1590_._222_._peg_._897 and 1590_._222_._peg_._905 and 1590_._222_._peg_._91 and 1590_._222_._peg_._92 and 1590_._222_._peg_._926 and 1590_._222_._peg_._928 | -
aldehyde dehydrogenase (glyoxylate, NAD) | H2O + NAD + Glyoxalate ⇌ NADH + 2 H+ + Oxalate | cytosol | - | 1590_._222_._peg_._1427 | -
CDP-diacylglycerol synthetase (n-C16:1) | CTP + 1,2-dihexadec-9-enoyl-sn-glycerol 3-phosphate ⇌ PPi + H+ + CDP-1,2-dihexadec-9-enoylglycerol | cytosol | 2.7.7.41 | 1590_._222_._peg_._158 | -
anteisopentadecanoyl-phosphatidate cytidylyltransferase | CTP + 1,2-dianteisopentadecanoyl-sn-glycerol 3-phosphate ⇌ PPi + H+ + CDP-1,2-dianteisopentadecanoylglycerol | cytosol | 2.7.7.41 | 1590_._222_._peg_._158 | -
palmitoyl-lipoteichoic acid synthesis (n=24), unlinked, D-alanine substituted | 24 ATP + 24 D-Alanine + Palmitoyllipoteichoic acid (n=24), linked, unsubstituted → 24 PPi + 24 AMP + 48 H+ + Palmitoyllipoteichoic acid (n=24), linked, D-alanine substituted | cytosol | - | 1590_._222_._peg_._188 | -
isohexadecanoyl-lipoteichoic acid synthesis (n=24), unlinked, D-alanine substituted | 24 ATP + 24 D-Alanine + Isohexadecanoyllipoteichoic acid (n=24), linked, unsubstituted → 24 PPi + 24 AMP + 48 H+ + Isohexadecanoyllipoteichoic acid (n=24), linked, D-alanine substituted | cytosol | - | 1590_._222_._peg_._188 | -
Maltodextrin glucosidase (dextrin) | 5 H2O + Dextrin → 6 D-Glucose | cytosol | - | 1590_._222_._peg_._1012 or 1590_._222_._peg_._725 or 1590_._222_._peg_._728 | -
anteisopentadecanoyl-lipoteichoic acid synthesis (n=24), linked, glucose substituted | 24 UDP-glucose + Anteisopentadecanoyllipoteichoic acid (n=24), linked, unsubstituted ⇌ 24 UDP + Anteisopentadecanoyllipoteichoic acid (n=24), linked, glucose substituted | cytosol | 2.4.1.52 | 1590_._222_._peg_._2597 or 1590_._222_._peg_._2603 or 1590_._222_._peg_._2604 or 1590_._222_._peg_._2605 or 1590_._222_._peg_._2606 | -
UDPglucosamine 4-epimerase | UDP-glucosamine ⇌ UDP-galactosamine | cytosol | 5.1.3.16 | 1590_._222_._peg_._110 or 1590_._222_._peg_._1144 or 1590_._222_._peg_._2562 | -
Arbutin 6-phosphate glucohydrolase | H2O + Arbutin-6P ⇌ D-glucose-6-phosphate + Quinol | cytosol | 3.2.1.86 | 1590_._222_._peg_._1576 or 1590_._222_._peg_._1771 or 1590_._222_._peg_._1837 or 1590_._222_._peg_._2200 or 1590_._222_._peg_._2203 or 1590_._222_._peg_._2204 or 1590_._222_._peg_._2298 or 1590_._222_._peg_._3143 or 1590_._222_._peg_._3368 or 1590_._222_._peg_._3369 | -
trehalose 6-phosphate:phosphate b-D-glucosyltransferase | Phosphate + Trehalose 6-phosphate ⇌ D-glucose-6-phosphate + beta-D-Glucose 1-phosphate | cytosol | 2.4.1.216 | 1590_._222_._peg_._317 | -
6-phospho-beta-glucosidase | H2O + Salicin-6P → D-glucose-6-phosphate + Saligenin | cytosol | - | 1590_._222_._peg_._1576 or 1590_._222_._peg_._1771 or 1590_._222_._peg_._1837 or 1590_._222_._peg_._2200 or 1590_._222_._peg_._2203 or 1590_._222_._peg_._2204 or 1590_._222_._peg_._2298 or 1590_._222_._peg_._3143 or 1590_._222_._peg_._3368 or 1590_._222_._peg_._3369 | -
citrate oxaloacetate-lyase (forming acetate from the pro-S carboxymethyl group of citrate) | Citrate ⇌ Acetate + Oxaloacetate | cytosol | 4.1.3.6 | 1590_._222_._peg_._417 or 1590_._222_._peg_._416 or 1590_._222_._peg_._418 | -
ATP:erythritol 4-phosphotransferase | ATP + Phycite ⇌ ADP + D-Erythritol 4-phosphate | cytosol | 2.7.1.27 | 1590_._222_._peg_._1253 or 1590_._222_._peg_._855 | -
3-Oxooctodecanoyl-ACP:malonyl-[acyl-carrier-protein] C-acyltransferase (decarboxylating) | hexadecanoyl-acp + Malonyl-acyl-carrierprotein- → CO2 + ACP + 3-Oxooctodecanoyl-ACP | cytosol | 2.3.1.0 | (1590_._222_._peg_._1092 or 1590_._222_._peg_._2190) and 1590_._222_._peg_._2186 | -
rxn04132 | H2O + 5-Hydroxyisourate → CO2 + H+ + (R)-Allantoin | cytosol | - | - | -
L-Lactate dehydrogenase (menaquinone) | L-Lactate + Menaquinone 8 → Pyruvate + Menaquinol 8 | cytosol | 1.1.2.3 | 1590_._222_._peg_._1606 or 1590_._222_._peg_._1671 or 1590_._222_._peg_._2833 or 1590_._222_._peg_._423 or 1590_._222_._peg_._837 | -
anteisopentadecanoyl-lipoteichoic acid synthesis (n=24), unlinked, D-alanine substituted | 24 ATP + 24 D-Alanine + Anteisopentadecanoyllipoteichoic acid (n=24), linked, unsubstituted → 24 PPi + 24 AMP + 47 H+ + Anteisopentadecanoyllipoteichoic acid (n=24), linked, D-alanine substituted | cytosol | - | 1590_._222_._peg_._188 | -
Se-Adenosylselenohomocysteine hydrolase | H2O + Se-Adenosylselenohomocysteine ⇌ Adenosine + Selenohomocysteine | cytosol | 3.3.1.1 | 1590_._222_._peg_._869 | -
L-Serine hydro-lyase (adding homocysteine) | L-Serine + Selenohomocysteine ⇌ H2O + Selenocystathionine | cytosol | 4.2.1.22 | 1590_._222_._peg_._778 | -
ATP:protein-L-histidine N(pi)-phosphotransferase | ATP + Protein histidine ⇌ ADP + H+ + Protein N-pros-phosphohistidine | cytosol | 2.7.13.1 | 1590_._222_._peg_._462 or 1590_._222_._peg_._745 or 1590_._222_._peg_._798 | -
isotetradecanoyl-lipoteichoic acid synthesis (n=24), linked, glucose substituted | 24 UDP-glucose + Isotetradecanoyllipoteichoic acid (n=24), linked, unsubstituted ⇌ 24 UDP + Isotetradecanoyllipoteichoic acid (n=24), linked, glucose substituted | cytosol | 2.4.1.52 | 1590_._222_._peg_._2597 or 1590_._222_._peg_._2603 or 1590_._222_._peg_._2604 or 1590_._222_._peg_._2605 or 1590_._222_._peg_._2606 | -
CDP-diacylglycerol synthetase (n-C18:1) | CTP + 1,2-dioctadec-11-enoyl-sn-glycerol 3-phosphate ⇌ PPi + H+ + CDP-1,2-dioctadec-11-enoylglycerol | cytosol | 2.7.7.41 | 1590_._222_._peg_._158 | -
rxn06750 | CMP-N-acetylneuraminate + GM2 ⇌ CMP + H+ + GD2 | cytosol | 2.4.99.8 | 1590_._222_._peg_._918 | -
CDP-diacylglycerol synthetase (n-C16:0) | CTP + 1,2-dihexadecanoyl-sn-glycerol 3-phosphate ⇌ PPi + H+ + CDP-1,2-dihexadecanoylglycerol | cytosol | 2.7.7.41 | 1590_._222_._peg_._158 | -
PPTT | Isopentenyldiphosphate + pendp → PPi + H+ + all-trans-Hexaprenyl diphosphate | cytosol | 2.5.1.-, 2.5.1.33 | (1590_._222_._peg_._1988 or 1590_._222_._peg_._396) or 1590_._222_._peg_._1987 | -
trans-hexaprenyltranstransferase | Isopentenyldiphosphate + all-trans-Hexaprenyl diphosphate → PPi + H+ + all-trans-Heptaprenyl diphosphate | cytosol | 2.5.1.-, 2.5.1.30 | (1590_._222_._peg_._1988 or 1590_._222_._peg_._396) and 1590_._222_._peg_._1987 | -
rxn12008 | Isopentenyldiphosphate + all-trans-Heptaprenyl diphosphate → PPi + H+ + Farnesylfarnesylgeraniol | cytosol | 2.5.1.- | - | -
4-methyl-trans-pent-2-enoyl-ACP:NAD+ oxidoreductase (A-specific) | NADH + H+ + 4-methyl-trans-pent-2-enoyl-ACP → NAD + 4-methyl-pentanoyl-ACP | cytosol | 1.3.1.0 | 1590_._222_._peg_._2180 | -
4-methyl-pentanoyl-ACP:malonyl-[acyl-carrier-protein] C-acyltransferase (decarboxylating) | Malonyl-acyl-carrierprotein- + 4-methyl-pentanoyl-ACP → CO2 + ACP + 6-methyl-3-oxo-heptanoyl-ACP | cytosol | 2.3.1.0 | (1590_._222_._peg_._1092 or 1590_._222_._peg_._2190) and 1590_._222_._peg_._2186 | -
12-methyl-trans-tridec-2-enoyl-ACP:NAD+ oxidoreductase (A-specific) | NADH + H+ + 12-methyl-trans-tridec-2-enoyl-ACP → NAD + 12-methyl-tridecanoyl-ACP | cytosol | 1.3.1.0 | 1590_._222_._peg_._2180 | -
12-methyl-tridecanoyl-ACP:malonyl-[acyl-carrier-protein] C-acyltransferase (decarboxylating) | Malonyl-acyl-carrierprotein- + 12-methyl-tridecanoyl-ACP → CO2 + ACP + 14-methyl-3-oxo-pentadecanoyl-ACP | cytosol | 2.3.1.0 | (1590_._222_._peg_._1092 or 1590_._222_._peg_._2190) and 1590_._222_._peg_._2186 | -
[Protein]-L-serine epimerase | Protein serine ⇌ [Protein]-D-serine | cytosol | 5.1.1.16 | 1590_._222_._peg_._487 | -
ADP:D-ribose-5-phosphate adenylyltransferase | ADP + ribose-5-phosphate ⇌ Phosphate + ADPribose | cytosol | 2.7.7.35 | 1590_._222_._peg_._1608 or 1590_._222_._peg_._2964 | -
CMP-N-acetylneuraminate:alpha-N-acetylneuraminyl-2,3-beta-D-galactoside alpha-2,8-N-acetylneuraminyltransferase | CMP-N-acetylneuraminate + alpha-N-Acetylneuraminyl-2,3-beta-D-galactosyl-R ⇌ CMP + H+ + alpha-N-Acetylneuraminyl-2,8-alpha-N-acetylneuraminyl-2,3-beta-D- galactosyl-R | cytosol | 2.4.99.8 | 1590_._222_._peg_._918 | -
isohexadecanoyl-lipoteichoic acid synthesis (n=24), linked, glucose substituted | 24 UDP-glucose + Isohexadecanoyllipoteichoic acid (n=24), linked, unsubstituted ⇌ 24 UDP + Isohexadecanoyllipoteichoic acid (n=24), linked, glucose substituted | cytosol | 2.4.1.52 | 1590_._222_._peg_._2597 or 1590_._222_._peg_._2603 or 1590_._222_._peg_._2604 or 1590_._222_._peg_._2605 or 1590_._222_._peg_._2606 | -
Lysolecithin 2,3-acylmutase | 3-Lysolecithin ⇌ 2-Lysolecithin | cytosol | 5.4.1.1 | 1590_._222_._peg_._1241 | -
ADP:alpha-D-aldose-1-phosphate adenylyltransferase | ADP + beta-L-Aldose 1-phosphate ⇌ Phosphate + H+ + ADP-aldose | cytosol | 2.7.7.36 | 1590_._222_._peg_._2709 | -
isopentadecanoyl-phosphatidate cytidylyltransferase | CTP + 1,2-diisopentadecanoyl-sn-glycerol 3-phosphate ⇌ PPi + H+ + CDP-1,2-diisopentadecanoylglycerol | cytosol | 2.7.7.41 | 1590_._222_._peg_._158 | -
Dihydrolipoamide:NAD+ oxidoreductase | NAD + Dihydrolipoamide ⇌ NADH + H+ + Lipoamide | cytosol | 1.8.1.4 | 1590_._222_._peg_._68 | -
6-phospho-beta-D-glucosyl-(1->4)-D-glucose 6-phosphoglucohydrolase | H2O + cellobiose 6-phoshate → D-Glucose + D-glucose-6-phosphate | cytosol | 3.2.1.86 | (1590_._222_._peg_._1576 or 1590_._222_._peg_._1771 or 1590_._222_._peg_._1837 or 1590_._222_._peg_._2200 or 1590_._222_._peg_._2203 or 1590_._222_._peg_._2204 or 1590_._222_._peg_._2298 or 1590_._222_._peg_._3143 or 1590_._222_._peg_._3368 or 1590_._222_._peg_._3369) or (1590_._222_._peg_._1576 or 1590_._222_._peg_._1771 or 1590_._222_._peg_._1837 or 1590_._222_._peg_._2200 or 1590_._222_._peg_._2203 or 1590_._222_._peg_._2204 or 1590_._222_._peg_._2298 or 1590_._222_._peg_._3143 or 1590_._222_._peg_._3368 or 1590_._222_._peg_._3369) | -
8-methyl-trans-non-2-enoyl-ACP:NAD+ oxidoreductase (A-specific) | NADH + H+ + 8-methyl-trans-non-2-enoyl-ACP → NAD + 8-methyl-nonanoyl-ACP | cytosol | 1.3.1.0 | 1590_._222_._peg_._2180 | -
8-methyl-nonanoyl-ACP:malonyl-[acyl-carrier-protein] C-acyltransferase (decarboxylating) | Malonyl-acyl-carrierprotein- + 8-methyl-nonanoyl-ACP → CO2 + ACP + 10-methyl-3-oxo-undecanoyl-ACP | cytosol | 2.3.1.0 | (1590_._222_._peg_._1092 or 1590_._222_._peg_._2190) and 1590_._222_._peg_._2186 | -
Undecaprenyl-diphospho-N-acetylmuramoyl-(N-acetylglucosamine)- | ATP + NH3 + Undecaprenyl-diphospho-N-acetylmuramoyl--N-acetylglucosamine-L-ala-D-glu-meso-2-6-diaminopimeloyl-D-ala-D-ala → ADP + Phosphate + H+ + Undecaprenyl-diphospho-N-acetylmuramoyl-(N-acetylglucosamine)-L-alanyl-D-glutaminyl-meso-2,6-diaminopimeloyl-D-alanyl-D-alanine | cytosol | 6.3.1.2 | 1590_._222_._peg_._1967 | -
CDP-glycerol:poly(glycerophosphate) glycerophosphotransferase | 45 CDPglycerol + N-Acetyl-beta-D-mannosaminyl-1,4-N-acetyl-D- glucosaminyldiphosphoundecaprenol ⇌ 45 CMP + 45 H+ + Prenol-45n teichoic acid | cytosol | 2.7.8.12 | 1590_._222_._peg_._2966 | -
Poly(glycerol-phosphate) alpha-glucosyltransferase | 45 UDP-glucose + Prenol-45n teichoic acid ⇌ 45 UDP + Prenol-45n teichoic acid-glucose substituted | cytosol | 2.4.1.52 | 1590_._222_._peg_._2597 or 1590_._222_._peg_._2603 or 1590_._222_._peg_._2604 or 1590_._222_._peg_._2605 or 1590_._222_._peg_._2606 | -
D-alanine-poly(phosphoribitol) ligase | 45 ATP + 45 D-Alanine + Prenol-45n teichoic acid → 45 PPi + 45 AMP + 90 H+ + Prenol-45n teichoic acid-alanine substituted | cytosol | 6.1.1.13 | 1590_._222_._peg_._185 and 1590_._222_._peg_._186 and 1590_._222_._peg_._188 | -
adenylate kinase (Inorganic triphosphate) | AMP + Triphosphate ⇌ ADP + PPi | cytosol | - | 1590_._222_._peg_._1994 | -
rxn04133 | H2O + 5-Hydroxyisourate → CO2 + H+ + Allantoin | cytosol | - | - | -
Acetamide amidohydrolase | H2O + Acetamide → NH3 + Acetate | cytosol | 3.5.1.4 | 1590_._222_._peg_._1416 | -
hydrogen peroxide reductase (thioredoxin) | H2O2 + trdrd → 2 H2O + trdox | cytosol | 1.11.1.- | Thioredoxin or Thioredoxin or Thioredoxin | -
trans-Octodec-2-enoyl-ACP:NAD+ oxidoreductase (A-specific) | NADH + H+ + trans-Octodec-2-enoyl-ACP → NAD + Octodecanoyl-ACP | cytosol | 1.3.1.0 | 1590_._222_._peg_._2180 | -
rxn06759 | CMP-N-acetylneuraminate + GM1 ⇌ CMP + H+ + GD1b | cytosol | 2.4.99.8 | 1590_._222_._peg_._918 | -
CDP-diacylglycerol synthetase (n-C14:0) | CTP + 1,2-ditetradecanoyl-sn-glycerol 3-phosphate ⇌ PPi + H+ + CDP-1,2-ditetradecanoylglycerol | cytosol | 2.7.7.41 | 1590_._222_._peg_._158 | -
2-dehydropantoate formaldehyde-lyase (3-methyl-2-oxobutanoate-forming) | 2-Dehydropantoate ⇌ Formaldehyde + 3-Methyl-2-oxobutanoate | cytosol | 2.1.2.11, 4.1.2.12 | 1590_._222_._peg_._3317 | -
formaldehyde:NAD+ oxidoreductase (mycothiol-formylating) | NAD + Formaldehyde + Mycothiol ⇌ NADH + H+ + S-Formylmycothiol | cytosol | 1.2.1.-, 1.2.1.66 | 1590_._222_._peg_._684 | -
rxn11584 | H2O + Aryl dialkyl phosphate ⇌ H+ + Phenol + Dialkyl phosphate | cytosol | 3.1.8.1 | 1590_._222_._peg_._1146 | -
Squalene epoxidase, endoplasmic reticular (NAD) | H2O + NAD + Squalene 2,3-oxide → NADH + O2 + H+ + Supraene | cytosol | - | - | -
Lysophospholipase L2 (2-acylglycerophosphoglycerol, n-C18:0) | H+ + ocdca + Glycerophosphoglycerol → H2O + 2-Acyl-sn-glycero-3-phosphoglycerol octadecanoyl | cytosol | 3.1.1.5 | - | -
Phospholipase A1 (phosphatidylglycerol, n-C18:0) (periplasm) | H+ + ocdca + 2-Acyl-sn-glycero-3-phosphoglycerol octadecanoyl → H2O + Phosphatidylglycerol dioctadecanoyl | cytosol | 3.1.1.32 | - | -
stearoyl-cardiolipin synthase | 2 Phosphatidylglycerol dioctadecanoyl → Glycerol + Stearoylcardiolipin (B. subtilis) | cytosol | - | - | -
Adenosine 3',5'-bisphosphate 3'-phosphohydrolase | H2O + Adenosine 3-5-bisphosphate → Phosphate + AMP | cytosol | 3.1.3.7 | - | -
TECA4S | H2O + 30 UDP-glucose + 30 UDP-N-acetyl-D-galactosamine → 30 UDP + 30 H+ + 30 UMP + tcam | cytosol | - | - | -
Lysophospholipase L2 (2-acylglycerophosphoethanolamine, n-C18:0) | H+ + Glycerophosphoethanolamine + ocdca → H2O + 2-Acyl-sn-glycero-3-phosphoethanolamine (n-C18:0) | cytosol | 3.1.1.5 | - | -
Phospholipase A1 (phosphatidylethanolamine, n-C18:0) (periplasm) | H+ + ocdca + 2-Acyl-sn-glycero-3-phosphoethanolamine (n-C18:0) → H2O + phosphatidylethanolamine dioctadecanoyl | cytosol | 3.1.1.32 | - | -
2-octaprenyl-6-methoxyphenol hydroxylase | O2 + 2-Octaprenyl-6-methoxyphenol → H2O + 2-Octaprenyl-6-methoxy-1,4-benzoquinone | cytosol | - | - | -
2-octaprenylphenol hydroxylase | O2 + 2 2-Octaprenylphenol → 2 2-Octaprenyl-6-hydroxyphenol | cytosol | - | - | -
Methyltransferase | S-Adenosyl-L-methionine + Tetrahydropteroyltri-L-glutamate → S-Adenosyl-homocysteine + H+ + 5-Methyltetrahydropteroyltri-L-glutamate | cytosol | 2.1.1.- | 1590_._222_._peg_._2706 or 1590_._222_._peg_._3108 | -
S-Adenosyl-L-methionine:unsaturated-phospholipid methyltransferase (methenylating) | S-Adenosyl-L-methionine + Phospholipid olefinic fatty acid ⇌ S-Adenosyl-homocysteine + H+ + Phospholipid methylene fatty acid | cytosol | 2.1.1.16 | 1590_._222_._peg_._2330 | -
S-adenosylmethione:2-demthylmenaquinone methyltransferase (menaquinone 7) | S-Adenosyl-homocysteine + H+ + Menaquinone 7 → S-Adenosyl-L-methionine + 2dmmq7 | cytosol | - | - | -
1,4-dihydroxy-2-naphthoate octaprenyltransferase | NADH + CO2 + PPi + H+ + 2dmmq7 → NAD + 1-4-Dihydroxy-2-naphthoate + all-trans-Heptaprenyl diphosphate | cytosol | - | - | -
ADP:alpha-D-aldose-1-phosphate adenylyltransferase | ADP + Glucose-1-phosphate ⇌ Phosphate + ADPglucose | cytosol | 2.7.7.36 | 1590_._222_._peg_._2709 | -
glycogen synthase (ADPGlc) | ADPglucose + glycogen(n-1) ⇌ ADP + Glycogen | cytosol | 2.4.1.21 | 1590_._222_._peg_._310 | -
1,4-alpha-glucan-branching enzyme | Phosphate + Glycogen ⇌ Glucose-1-phosphate + glycogen(n-1) | cytosol | - | 1590_._222_._peg_._311 | -
biotin-carboxyl-carrier-protein:carbon-dioxide ligase (ADP-forming) | ATP + H2CO3 + Holo-[carboxylase] ⇌ ADP + Phosphate + H+ + Carboxybiotin-carboxyl-carrier protein | cytosol | 6.3.4.14 | (1590_._222_._peg_._1094 or 1590_._222_._peg_._2183) and (1590_._222_._peg_._1270 or 1590_._222_._peg_._825) | -
Acetyl-CoA:carbon-dioxide ligase (ADP-forming) | Acetyl-CoA + Carboxybiotin-carboxyl-carrier protein → Malonyl-CoA + Holo-[carboxylase] | cytosol | 6.4.1.2 | (1590_._222_._peg_._1095 or 1590_._222_._peg_._2182) and (1590_._222_._peg_._1096 or 1590_._222_._peg_._2181) | -